Bisphenol degradation in Clostridium botulinum (strain Loch Maree / Type A3)
Subsystem of Path2Models BMID000000141843, a genome-scale metabolic model of Clostridium botulinum (strain Loch Maree / Type A3). It holds 1 reaction and 1 gene.
The model assigns no subsystems; reactions are grouped by the KEGG pathway of their KEGG reaction, so a group may be only a fragment of its pathway. Arrows are two-way because the pipeline did not curate directions.

- H(+) + NADH(2-) + 4'-hydroxyacetophenone <-> 4-(1-hydroxyethyl)phenol + NAD(+) in the intracellular. R06891 (EC 1.1.1.-), encoded by CLK_0850.